# Cardiolipin Biosynthesis CL(i-12:0/14:0/a-15:0/18:0) (SMP0231070)

Organism: Homo sapiens
Category: Metabolite Pathway / Metabolic

## Description
Cardiolipin (CL) is an important component of the inner mitochondrial membrane where it constitutes about 20% of the total lipid composition. It is essential for the optimal function of numerous enzymes that are involved in mitochondrial energy metabolism (Wikipedia). Cardiolipin biosynthesis occurs mainly in the mitochondria, but there also exists an alternative synthesis route for CDP-diacylglycerol that takes place in the endoplasmic reticulum. This second route may supplement this pathway. All membrane-localized enzymes are coloured dark green in the image. First, dihydroxyacetone phosphate (or glycerone phosphate) from glycolysis is used by the cytosolic enzyme glycerol-3-phosphate dehydrogenase [NAD(+)] to synthesize sn-glycerol 3-phosphate. Second, the mitochondrial outer membrane enzyme glycerol-3-phosphate acyltransferase esterifies an acyl-group to the sn-1 position of sn-glycerol 3-phosphate to form 1-acyl-sn-glycerol 3-phosphate (lysophosphatidic acid or LPA). Third, the enzyme 1-acyl-sn-glycerol-3-phosphate acyltransferase converts LPA into phosphatidic acid (PA or 1,2-diacyl-sn-glycerol 3-phosphate) by esterifying an acyl-group to the sn-2 position of the glycerol backbone. PA is then transferred to the inner mitochondrial membrane to continue cardiolipin synthesis. Fourth, magnesium-dependent phosphatidate cytidylyltransferase catalyzes the conversion of PA into CDP-diacylglycerol. Fifth, CDP-diacylglycerol--glycerol-3-phosphate 3-phosphatidyltransferase synthesizes phosphatidylglycerophosphate (PGP). Sixth, phosphatidylglycerophosphatase and protein-tyrosine phosphatase dephosphorylates PGP to form phosphatidylglycerol (PG). Last, cardiolipin synthase catalyzes the synthesis of cardiolipin by transferring a phosphatidyl group from a second CDP-diacylglycerol to PG. It requires a divalent metal cation cofactor.

## Reactions among these elements
1. Dihydroxyacetone phosphate + NADH => Glycerol 3-phosphate + NAD; catalysed by Glycerol-3-phosphate dehydrogenase [NAD(+)], cytoplasmic (GPD1)
2. Isododecanoyl-CoA + Glycerol 3-phosphate => Coenzyme A + LysoPA(i-12:0/0:0); catalysed by Glycerol-3-phosphate acyltransferase (GPAM)

## Proteins
Glycerol-3-phosphate dehydrogenase [NAD(+)], cytoplasmic (GPD1, P21695); 1-Acyl-sn-glycerol-3-phosphate acyltransferase epsilon (AGPAT5, Q9NUQ2); Phosphatidate cytidylyltransferase 2 (CDS2, O95674); CDP-diacylglycerol--glycerol-3-phosphate 3-phosphatidyltransferase, mitochondrial (PGS1, Q32NB8); Phosphatidylglycerophosphatase and protein-tyrosine phosphatase 1 (PTPMT1, Q8WUK0); Cardiolipin synthase (CRLS1, Q9UJA2); Glycerol-3-phosphate acyltransferase

## Genes in the diagram
GPAM

## Metabolites
Coenzyme A; Cytidine monophosphate; Cytidine triphosphate; Dihydroxyacetone phosphate; Glycerol 3-phosphate; Hydrogen Ion; Isododecanoyl-CoA; LysoPA(i-12:0/0:0); NAD; NADH; PG(16:0/16:0); Phosphate; Pyrophosphate; Tetradecanoyl-CoA ; Water

## References
PMID 16678169, PMID 21173190, PMID 22409430, PMID 16460752, PMID 24549054, PMID 7772607, PMID 14702039, PMID 17974005